2-oxoisovalerate decarboxylation to isobutanoyl-CoA in Phytophthora infestans
Subsystem of phaeogem Phytophthora infestans, a genome-scale metabolic model of Phytophthora infestans. It holds 3 reactions and 11 genes.

1. 2-methylpropanoyl-CoA:enzyme-6-N-(dihydrolipoyl)lysine S-(2-methylpropanoyl)transferase
   isobutanoyl-CoA + an [apo BCAA dehydrogenase E2 protein] N6-dihydrolipoyl-L-lysine <=> an [apo BCAA dehydrogenase E2 protein] N6-S-[2-methylpropanoyl]dihydrolipoyl-L-lysine + coenzyme A  (cytosol)
   Genes: PITG_00453T0

2. 2-keto-isovalerate dehydrogenase (lipoamide)
   3-methyl-2-oxobutanoate + a [BCAA dehydrogenase E2 protein] N6-lipoyl-L-lysine + H+ <=> an [apo BCAA dehydrogenase E2 protein] N6-S-[2-methylpropanoyl]dihydrolipoyl-L-lysine + CO2  (cytosol)
   Genes: (PITG_18541T0 and PITG_18540T0 and PITG_14353T0) or (PITG_11161T0) or (PITG_00451T0)

3. RXN-7719
   an [apo BCAA dehydrogenase E2 protein] N6-dihydrolipoyl-L-lysine + NAD+ <=> a [BCAA dehydrogenase E2 protein] N6-lipoyl-L-lysine + NADH + H+  (cytosol)
   Genes: (PITG_15359T0 and PITG_18935T0) or (PITG_19802T0) or (PITG_19802T0 and PITG_15359T0 and PITG_18935T0) or (PITG_01778T0 and PITG_19065T0)

Genes: PITG_18541T0, PITG_18540T0, PITG_14353T0, PITG_11161T0, PITG_00451T0, PITG_00453T0, PITG_15359T0, PITG_18935T0, PITG_19802T0, PITG_01778T0, PITG_19065T0